One subsystem of Nostoc-punctiforme (paromita98/RECONSTRUCTION-OF-GENOME-SCALE-METABOLIC-MODEL), a genome-scale metabolic model of Nostoc punctiforme: 22 reactions and 6 genes.

reaction | equation | compartment | EC | gene rule | PMID
2-phospho-D-glycerate hydro-lyase (phosphoenolpyruvate-forming) | 2-Phospho-D-glycerate <-> H2O + Phosphoenolpyruvate | cytosol | 4.2.1.11 | NC_010628_1_4408911_4407643 | -
ATP:pyruvate 2-O-phosphotransferase | H+ + ADP + Phosphoenolpyruvate -> Pyruvate + ATP | cytosol | 2.7.1.40 | NC_010628_1_48087_46675 or NC_010628_1_5362188_5363921 | -
2-dehydro-3-deoxy-D-galactonate-6-phosphate D-glyceraldehyde-3-phosphate-lyase (pyruvate-forming) | 2-Dehydro-3-deoxy-D-galactonate 6-phosphate <-> Pyruvate + Glyceraldehyde3-phosphate | cytosol | 4.1.2.55, 4.1.2.14 | - | -
2-dehydro-3-deoxy-D-gluconate-6-phosphate D-glyceraldehyde-3-phosphate-lyase | 2-Keto-3-deoxy-6-phosphogluconate <-> Pyruvate + Glyceraldehyde3-phosphate | cytosol | 4.1.2.55, 4.1.2.14 | - | -
D-4-Hydroxy-2-oxoglutarate glyoxylate-lyase | (2R)-2-hydroxy-4-oxopentanedioate <-> Pyruvate + Glyoxalate | cytosol | 4.1.2.55, 4.1.2.14 | - | -
GTP:pyruvate 2-O-phosphotransferase | H+ + Phosphoenolpyruvate + GDP -> Pyruvate + GTP | cytosol | 2.7.1.40 | NC_010628_1_48087_46675 or NC_010628_1_5362188_5363921 | -
CTP:pyruvate 2-O-phosphotransferase | H+ + Phosphoenolpyruvate + CDP -> Pyruvate + CTP | cytosol | 2.7.1.40 | NC_010628_1_48087_46675 or NC_010628_1_5362188_5363921 | -
UTP:pyruvate 2-O-phosphotransferase | H+ + UDP + Phosphoenolpyruvate -> Pyruvate + UTP | cytosol | 2.7.1.40 | NC_010628_1_48087_46675 or NC_010628_1_5362188_5363921 | -
ITP:pyruvate 2-O-phosphotransferase | H+ + Phosphoenolpyruvate + IDP -> Pyruvate + ITP | cytosol | 2.7.1.40 | NC_010628_1_48087_46675 or NC_010628_1_5362188_5363921 | -
dATP:pyruvate 2-O-phosphotransferase | H+ + Phosphoenolpyruvate + dADP -> Pyruvate + dATP | cytosol | 2.7.1.40 | NC_010628_1_48087_46675 or NC_010628_1_5362188_5363921 | -
dGTP:pyruvate 2-O-phosphotransferase | H+ + Phosphoenolpyruvate + dGDP -> Pyruvate + dGTP | cytosol | 2.7.1.40 | NC_010628_1_48087_46675 or NC_010628_1_5362188_5363921 | -
NTP:pyruvate O2-phosphotransferase | H+ + Phosphoenolpyruvate + NDP -> Pyruvate + NTP | cytosol | 2.7.1.40 | NC_010628_1_48087_46675 or NC_010628_1_5362188_5363921 | -
2-Phospho-D-glycerate 2,3-phosphomutase | 2-Phospho-D-glycerate <-> 3-Phosphoglycerate | cytosol | 5.4.2.12 | NC_010628_1_5442279_5440747 | -
D-Glucono-1,5-lactone lactonohydrolase | H2O + Gluconolactone -> H+ + GLCN | cytosol | 3.1.1.17, 3.1.1.18 | NC_010628_1_7490903_7490055 | -
D-gluconate hydro-lyase (2-dehydro-3-deoxy-D-gluconate-forming) | GLCN -> H2O + 2-keto-3-deoxygluconate | cytosol | 4.2.1.140, 4.2.1.39 | NC_010628_1_4774018_4772348 | -
ATP:2-dehydro-3-deoxy-D-gluconate 6-phosphotransferase | ATP + 2-keto-3-deoxygluconate -> H+ + ADP + 2-Keto-3-deoxy-6-phosphogluconate | cytosol | 2.7.1.178, 2.7.1.45 | - | -
ATP:2-dehydro-3-deoxy-D-gluconate 6-phosphotransferase | ATP + 2-keto-3-deoxygluconate -> H+ + ADP + 2-Dehydro-3-deoxy-D-galactonate 6-phosphate | cytosol | 2.7.1.178, 2.7.1.45 | - | -
L-Arabinono-1,5-lactone lactonohydrolase | H2O + L-Arabinono-1,5-lactone -> H+ + L-Arabinonate | cytosol | 3.1.1.17, 3.1.1.18 | NC_010628_1_7490903_7490055 | -
L-Gulono-1,4-lactone lactonohydrolase | H2O + L-Gulonolactone <-> H+ + Gulonate | cytosol | 3.1.1.17, 3.1.1.18 | NC_010628_1_7490903_7490055 | -
epsilon-Caprolactone lactonohydrolase | H2O + 2-Oxepanone -> H+ + 6-Hydroxyhexanoate | cytosol | 3.1.1.17, 3.1.1.18 | NC_010628_1_7490903_7490055 | -
3-Phospho-D-erythronate hydro-lyase | 3-Phospho-D-erythronate <-> H2O + Phosphoenol-4-deoxy-3-tetrulosonate | cytosol | 4.2.1.11 | NC_010628_1_4408911_4407643 | -
L-Dehydroascorbate lactonohydrolase | H2O + Dehydroascorbate -> 2,3-Dioxo-L-gulonate | cytosol | 3.1.1.17, 3.1.1.18 | NC_010628_1_7490903_7490055 | -

Subsystem: Entner-Doudoroff pathway III (semi-phosphorylative)